EMBL GEMs Eremococcus coleocola DSM 15696: Pyruvate metabolism
Organism: Eremococcus coleocola DSM 15696
9 reactions and 7 genes.
The model file names no subsystems; reactions are grouped by the subsystem or pathway that their identifiers have in BiGG, VMH, KEGG or MetaCyc, so a group may be only a fragment of its pathway.

reaction | equation | compartment | EC | gene rule | PMID
ACALD: Acetaldehyde dehydrogenase (acetylating) | Acetaldehyde + CoA + NAD+ <=> Acetyl-CoA + H+ + NADH | cytosol | 1.2.1.10 | WP_028125434.1 | -
PTAr: Phosphotransacetylase | Acetyl-CoA + Phosphate <=> Acetyl phosphate + CoA | cytosol | 2.3.1.8 | WP_028124982.1 | -
ACKr: Acetate kinase | Acetate + ATP <=> Acetyl phosphate + ADP | cytosol | 2.7.2.15 | WP_028124719.1 | -
SUCOAACTr: Succinyl-CoA:acetate CoA transferase | Acetate + Succinyl-CoA <=> Acetyl-CoA + Succinate | cytosol | 2.8.3.18 | - | -
LALDO: D-Lactaldehyde NAD+ oxidoreductase (glutathione-formylating) | Reduced glutathione + D-Lactaldehyde + NAD+ <=> H+ + (R)-S-Lactoylglutathione + NADH | cytosol | - | - | -
LDH_D: D-lactate dehydrogenase | D-Lactate + NAD+ <=> H+ + NADH + Pyruvate | cytosol | 1.1.1.28 | WP_028125016.1 | -
PFL: Pyruvate formate lyase | CoA + Pyruvate => Acetyl-CoA + Formate | cytosol | 2.3.1.54 | WP_028125732.1 | -
POX2: Pyruvate Oxidase (2) | H+ + H2O + 1.5 O2 + Phosphate + Pyruvate => Acetyl phosphate + CO2 + 2 Hydrogen peroxide | cytosol | - | WP_028125728.1 | -
OAADC: Oxaloacetate decarboxylase | H+ + Oxaloacetate => CO2 + Pyruvate | cytosol | 4.1.1.3 | WP_028125471.1 | -